tetrapyrrole biosynthesis I (from glutamate) in an organism or community that the file does not name
Subsystem of SGB_010 (petemeng/metagenomics-best-practices), a genome-scale metabolic model of an organism or community that the file does not name. It holds 6 reactions and 6 genes.

reaction | equation | compartment | EC | gene rule | PMID
rxn00029_c0: 5-aminolevulinate hydro-lyase (adding 5-aminolevulinate and cyclizing; porphobilinogen-forming) | 2 5-Aminolevulinate → 2 H2O + H+ + Porphobilinogen | cytosol | 4.2.1.24 | SGB_010__k141_4887_51 | -
rxn00060_c0: porphobilinogen:(4-[2-carboxyethyl]-3-[carboxymethyl]pyrrol-2-yl)methyltransferase (hydrolysing) | H2O + 4 Porphobilinogen → 4 NH3 + Hydroxymethylbilane | cytosol | 2.5.1.61 | SGB_010__k141_17102_2 | -
rxn02264_c0: Hydroxymethylbilane hydro-lyase(cyclizing) | Hydroxymethylbilane ⇌ H2O + UroporphyrinogenIII | cytosol | 4.2.1.75 | SGB_010__k141_30050_67 | -
rxn01629_c0: (S)-4-Amino-5-oxopentanoate 4,5-aminomutase | 5-Aminolevulinate ⇌ L-Glutamate1-semialdehyde | cytosol | 5.4.3.8 | SGB_010__k141_4887_7 | -
rxn06591_c0: L-glutamate-semialdehyde: NADP+ oxidoreductase(L-glutamyl-tRNA(Glu)-forming) | H+ + NADPH + L-Glutamyl-tRNA-Glu → NADP + L-Glutamate1-semialdehyde + tRNA-Glu | cytosol | 1.2.1.70 | SGB_010__k141_55575_4 | -
rxn06937_c0: L-Glutamate:tRNA(Glu) ligase (AMP-forming) | ATP + L-Glutamate + tRNA-Glu → PPi + H+ + AMP + L-Glutamyl-tRNA-Glu | cytosol | 6.1.1.17 | SGB_010__k141_52250_20 | -

Genes: SGB_010__k141_4887_51, SGB_010__k141_17102_2, SGB_010__k141_4887_7, SGB_010__k141_30050_67, SGB_010__k141_55575_4, SGB_010__k141_52250_20